# Biosynthesis of secondary metabolites - Ktedonobacteria bacterium brp13 (part 2 of 3)
KEGG pathway kbb01110
Organism: Ktedonobacteria bacterium brp13 (Prokaryotes > Bacteria > Chloroflexota > unclassified Ktedonobacteria)
Derived from the reference map by orthology, which does not show that the pathway is active here.

Ornithine-ammonia cycle (module M00978, partly present):
5. N-(L-Arginino)succinate <=> L-Arginine. N-(L-Arginino)succinate <=> Fumarate + L-Arginine (R01086, EC 4.3.2.1). Catalysed by argininosuccinate lyase: argH (ccbrp13_54410).
6. L-Arginine <=> CO2 + Ammonia. Reaction R13308. No gene is listed for this step.

Pantothenate biosynthesis, valine/L-aspartate => pantothenate (module M00119, partly present):
1. L-Valine <=> 3-Methyl-2-oxobutanoic acid. Reaction R01214 (ccbrp13_22370, ccbrp13_49530), as in step 5 of module M00019.
2. 3-Methyl-2-oxobutanoic acid <=> 2-Dehydropantoate. 5,10-Methylenetetrahydrofolate + 3-Methyl-2-oxobutanoic acid + H2O <=> Tetrahydrofolate + 2-Dehydropantoate (R01226, EC 2.1.2.11). Catalysed by 3-methyl-2-oxobutanoate hydroxymethyltransferase: panB (ccbrp13_28300).
3. 2-Dehydropantoate <=> (R)-Pantoate. Reaction R02472. No gene is listed for this step.
4. New starting compound: L-Aspartate <=> beta-Alanine. L-Aspartate <=> beta-Alanine + CO2 (R00489, EC 4.1.1.11, 4.1.1.15). Catalysed by aspartate 1-decarboxylase: panD (ccbrp13_45050); glutamate decarboxylase: gadB (ccbrp13_69850).
5. (R)-Pantoate + beta-Alanine <=> Pantothenate. ATP + (R)-Pantoate + beta-Alanine <=> AMP + Diphosphate + Pantothenate (R02473, EC 6.3.2.1). Catalysed by pantoate--beta-alanine ligase: panC (ccbrp13_28290).

Phenylalanine biosynthesis, chorismate => phenylpyruvate => phenylalanine (module M00024, partly present):
1. Chorismate <=> Prephenate (R01715, EC 5.4.99.5). Catalysed by chorismate mutase: ccbrp13_65690.
2. Prephenate <=> Phenylpyruvate. Prephenate <=> Phenylpyruvate + H2O + CO2 (R01373, EC 4.2.1.51). Catalysed by prephenate dehydratase: pheA (ccbrp13_34870).
3. Phenylpyruvate <=> L-Phenylalanine. L-Phenylalanine + 2-Oxoglutarate <=> Phenylpyruvate + L-Glutamate (R00694, EC 2.6.1.1). Catalysed by aspartate aminotransferase: ccbrp13_45640, aspC_2 (ccbrp13_45880).

Further reactions:
trans,trans-Farnesyl diphosphate <=> Presqualene diphosphate. 2 trans,trans-Farnesyl diphosphate <=> Diphosphate + Presqualene diphosphate (R00702, EC 2.5.1.21). Catalysed by farnesyl-diphosphate farnesyltransferase: ccbrp13_17810.
Presqualene diphosphate <=> Squalene. Presqualene diphosphate + NADPH + H+ <=> Diphosphate + Squalene + NADP+ (R02872, EC 2.5.1.21). Catalysed by farnesyl-diphosphate farnesyltransferase: ccbrp13_17810.
Malonyl-CoA <=> 3,5,7,9,11,13,15-Heptaoxo-hexadecanoyl-[acp]. 8 Malonyl-CoA + Acyl-carrier protein <=> 3,5,7,9,11,13,15-Heptaoxo-hexadecanoyl-[acp] + 8 CO2 + 8 CoA (R09258, EC 2.3.1.-). Catalysed by minimal PKS ketosynthase (KS/KS alpha): ccbrp13_66830; minimal PKS chain-length factor (CLF/KS beta): fabF_2 (ccbrp13_66820).
3,5,7,9,11,13,15-Heptaoxo-hexadecanoyl-[acp] <=> 7,9,12-Octaketide intermediate 1 (R09259). Catalysed by minimal PKS ketosynthase (KS/KS alpha): ccbrp13_66830; minimal PKS chain-length factor (CLF/KS beta): fabF_2.
7,9,12-Octaketide intermediate 3 <=> Octaketide bicyclic intermediate. 7,9,12-Octaketide intermediate 3 <=> Octaketide bicyclic intermediate + H2O (R09305, EC 4.-.-.-). Catalysed by cyclase: ccbrp13_23360, ccbrp13_47290.
Malonamoyl-[acyl-carrier protein] + Malonyl-CoA <=> 18-Carbamoyl-3,5,7,9,11,13,15,17-octaoxooctadecanoyl-[acp]. Malonamoyl-[acyl-carrier protein] + 8 Malonyl-CoA <=> 18-Carbamoyl-3,5,7,9,11,13,15,17-octaoxooctadecanoyl-[acp] + 8 CO2 + 8 CoA (R11516, EC 2.3.1.260). Catalysed by minimal PKS ketosynthase (KS/KS alpha): ccbrp13_66830; minimal PKS chain-length factor (CLF/KS beta): fabF_2.
Malonyl-CoA <=> 3,5,7,9,11,13,15,17,19-Nonaoxo-eicosanoyl-[acp]. 10 Malonyl-CoA + Acyl-carrier protein <=> 3,5,7,9,11,13,15,17,19-Nonaoxo-eicosanoyl-[acp] + 10 CO2 + 10 CoA (R06643, EC 2.3.1.235, 2.3.1.-). Catalysed by minimal PKS ketosynthase (KS/KS alpha): ccbrp13_66830; minimal PKS chain-length factor (CLF/KS beta): fabF_2.
3-Oxo-OPC8-CoA <=> OPC6-CoA. OPC6-CoA + Acetyl-CoA <=> CoA + 3-Oxo-OPC8-CoA (R07891, EC 2.3.1.16). Catalysed by acetyl-CoA acyltransferase: ccbrp13_41220, fadA (ccbrp13_53970).
3-Oxo-OPC6-CoA <=> OPC4-CoA. OPC4-CoA + Acetyl-CoA <=> CoA + 3-Oxo-OPC6-CoA (R07895, EC 2.3.1.16). Catalysed by acetyl-CoA acyltransferase: ccbrp13_41220, fadA.
3-Oxo-OPC4-CoA <=> (+)-7-Isojasmonic acid CoA. (+)-7-Isojasmonic acid CoA + Acetyl-CoA <=> CoA + 3-Oxo-OPC4-CoA (R07899, EC 2.3.1.16). Catalysed by acetyl-CoA acyltransferase: ccbrp13_41220, fadA.
Acetyl-CoA <=> Acetoacetyl-CoA. 2 Acetyl-CoA <=> CoA + Acetoacetyl-CoA (R00238, EC 2.3.1.16, 2.3.1.9). Catalysed by acetyl-CoA C-acetyltransferase: ccbrp13_39760; acetyl-CoA acyltransferase: ccbrp13_41220, fadA.
2-Phosphoglycolate <=> Glycolate. 2-Phosphoglycolate + H2O <=> Glycolate + Orthophosphate (R01334, EC 3.1.3.18). Catalysed by phosphoglycolate phosphatase: ccbrp13_19450.
Glycolate + Oxygen <=> Glyoxylate + Hydrogen peroxide (R00475, EC 1.1.3.15). Catalysed by glycolate dehydrogenase FAD-linked subunit: ccbrp13_68590; glycolate dehydrogenase FAD-binding subunit: glcE (ccbrp13_68580); glycolate dehydrogenase iron-sulfur subunit: ccbrp13_68560.
Hydrogen peroxide <=> Oxygen. 2 Hydrogen peroxide <=> Oxygen + 2 H2O (R00009, EC 1.11.1.6). Catalysed by catalase: ccbrp13_22910, ccbrp13_24870, ccbrp13_25960.
Glyoxylate + L-Glutamate <=> 2-Oxoglutarate + Glycine. Glycine + 2-Oxoglutarate <=> Glyoxylate + L-Glutamate (R00372, EC 2.6.1.-). Catalysed by 2-aminoadipate transaminase: avtA (ccbrp13_32720), ccbrp13_57930.
Glycine <=> L-Serine. 5,10-Methylenetetrahydrofolate + Glycine + H2O <=> Tetrahydrofolate + L-Serine (R00945, EC 2.1.2.1). Catalysed by glycine hydroxymethyltransferase: glyA (ccbrp13_27190), ccbrp13_58600.
Hydroxypyruvate <=> D-Glycerate. D-Glycerate + NAD+ <=> Hydroxypyruvate + NADH + H+ (R01388, EC 1.1.1.29). Catalysed by glycerate dehydrogenase: ccbrp13_24780.
Glycine <=> Ammonia. Glycine + Tetrahydrofolate + NAD+ <=> 5,10-Methylenetetrahydrofolate + Ammonia + CO2 + NADH + H+ (R01221, EC 1.4.1.27). Catalysed by glycine cleavage system P protein (glycine dehydrogenase) subunit 1: gcvPA (ccbrp13_42820); glycine cleavage system P protein (glycine dehydrogenase) subunit 2: gcvPB (ccbrp13_42810); dihydrolipoyl dehydrogenase: acoL (ccbrp13_38100); glycine cleavage system T protein (aminomethyltransferase): ccbrp13_42840; glycine cleavage system H protein: gcvH (ccbrp13_42830).
L-Proline <=> L-Prolyl-[pcp]. L-Proline + Peptidyl-carrier protein + ATP <=> L-Prolyl-[pcp] + AMP + Diphosphate (R06746, EC 6.2.1.53). Catalysed by L-proline---[L-prolyl-carrier protein] ligase: ccbrp13_70310.
L-Prolyl-[pcp] <=> Pyrrole-2-carbonyl-[pcp]. L-Prolyl-[pcp] + 2 Electron-transferring flavoprotein <=> Pyrrole-2-carbonyl-[pcp] + 2 Reduced electron-transferring flavoprotein (R06747, EC 1.3.8.14). Catalysed by L-prolyl-PCP dehydrogenase: ccbrp13_70320.
2-Polyprenyl-6-hydroxyphenol <=> 2-Polyprenyl-6-methoxyphenol. 2-Polyprenyl-6-hydroxyphenol + S-Adenosyl-L-methionine <=> 2-Polyprenyl-6-methoxyphenol + S-Adenosyl-L-homocysteine (R08769, EC 2.1.1.222). Catalysed by 2-polyprenyl-6-hydroxyphenyl methylase / 3-demethylubiquinone-9 3-methyltransferase: ccbrp13_44780.
2-Methoxy-6-all-trans-polyprenyl-1,4-benzoquinol <=> 5-Methoxy-2-methyl-3-(all-trans-polyprenyl)benzene-1,4-diol. S-Adenosyl-L-methionine + 2-Methoxy-6-all-trans-polyprenyl-1,4-benzoquinol <=> S-Adenosyl-L-homocysteine + 5-Methoxy-2-methyl-3-(all-trans-polyprenyl)benzene-1,4-diol (R09737, EC 2.1.1.201). Catalysed by demethylmenaquinone methyltransferase / 2-methoxy-6-polyprenyl-1,4-benzoquinol methylase: menG.
3-Demethylubiquinol <=> Ubiquinol. S-Adenosyl-L-methionine + 3-Demethylubiquinol <=> S-Adenosyl-L-homocysteine + Ubiquinol (R12657, EC 2.1.1.64). Catalysed by 2-polyprenyl-6-hydroxyphenyl methylase / 3-demethylubiquinone-9 3-methyltransferase: ccbrp13_44780.
4-Hydroxy-6-methylpretetramide <=> 4-Keto-anhydrotetracycline. 4-Hydroxy-6-methylpretetramide + NADPH + Oxygen + H+ <=> 4-Keto-anhydrotetracycline + NADP+ + H2O (R05462, EC 1.14.13.233). Catalysed by 6-methylpretetramide 4-monooxygenase / 4-hydroxy-6-methylpretetramide 12a-monooxygenase: ccbrp13_21970.
D-Fructose 6-phosphate <=> D-Mannose 6-phosphate. D-Mannose 6-phosphate <=> D-Fructose 6-phosphate (R00772, EC 5.3.1.8). Catalysed by mannose-6-phosphate isomerase: ccbrp13_26680.
D-Mannose 6-phosphate <=> D-Mannose 1-phosphate (R01818, EC 5.4.2.8). Catalysed by phosphomannomutase: manB (ccbrp13_65230); mannose-1-phosphate guanylyltransferase / phosphomannomutase: ccbrp13_27030.
D-Mannose 1-phosphate <=> GDP-mannose. GTP + D-Mannose 1-phosphate <=> Diphosphate + GDP-mannose (R00885, EC 2.7.7.13). Catalysed by mannose-1-phosphate guanylyltransferase: ccbrp13_66500; mannose-1-phosphate guanylyltransferase / phosphomannomutase: ccbrp13_27030.
Anthraniloyl-CoA <=> 2-Methylquinolin-4-ol. Anthraniloyl-CoA + 2 Malonyl-CoA <=> 2-Methylquinolin-4-ol + 3 CO2 + 3 CoA (R12049, EC 2.3.1.-). Catalysed by acyl carrier protein: ccbrp13_05750, acpP (ccbrp13_38750), ccbrp13_66840.
Indoleglycerol phosphate <=> Indole. Indoleglycerol phosphate <=> Indole + D-Glyceraldehyde 3-phosphate (R02340, EC 4.2.1.20). Catalysed by tryptophan synthase alpha chain: trpA; tryptophan synthase beta chain: trpB1; tryptophan synthase beta chain: trpB.
L-Methionine <=> S-Adenosyl-L-methionine. Orthophosphate + Diphosphate + S-Adenosyl-L-methionine <=> ATP + L-Methionine + H2O (R00177, EC 2.5.1.6). Catalysed by S-adenosylmethionine synthetase: metK (ccbrp13_27280).
L-4-Hydroxyphenylglycine + L-Arginine + L-Serine <=> Nocardicin G. 5 ATP + 3 L-4-Hydroxyphenylglycine + L-Arginine + L-Serine + H2O <=> 5 AMP + 5 Diphosphate + Nocardicin G + L-4-Hydroxyphenylglycyl-L-arginine (R10880). Catalysed by MbtH protein: ccbrp13_32810, ccbrp13_56700, ccbrp13_70420.
O-Phospho-L-serine <=> N-[(2S)-2-Amino-2-carboxyethyl]-L-glutamate. O-Phospho-L-serine + L-Glutamate <=> N-[(2S)-2-Amino-2-carboxyethyl]-L-glutamate + Orthophosphate (R11705, EC 2.5.1.140). Catalysed by N-(2-amino-2-carboxyethyl)-L-glutamate synthase: sbnA_1 (ccbrp13_32840), sbnA_2 (ccbrp13_56840).
L-Tryptophan <=> Tryptamine. L-Tryptophan <=> Tryptamine + CO2 (R00685, EC 4.1.1.105, 4.1.1.28). Catalysed by aromatic-L-amino-acid/L-tryptophan decarboxylase: ccbrp13_28430.
ADP-glucose <=> Amylose. ADP-glucose + Amylose <=> ADP + Amylose (R02421, EC 2.4.1.21). Catalysed by starch synthase: glgA (ccbrp13_24100).
Amylose <=> Starch (R02110, EC 2.4.1.18). Catalysed by 1,4-alpha-glucan branching enzyme: glgB (ccbrp13_18560).
2,7-Dihydroxy-5-methyl-1-naphthoate <=> 2-Hydroxy-7-methoxy-5-methyl-1-naphthoate. S-Adenosyl-L-methionine + 2,7-Dihydroxy-5-methyl-1-naphthoate <=> S-Adenosyl-L-homocysteine + 2-Hydroxy-7-methoxy-5-methyl-1-naphthoate (R10963, EC 2.1.1.303). Catalysed by 2,7-dihydroxy-5-methyl-1-naphthoate 7-O-methyltransferase: ccbrp13_13680.
dTDP-glucose <=> dTDP-4-oxo-6-deoxy-D-glucose. dTDP-glucose <=> dTDP-4-oxo-6-deoxy-D-glucose + H2O (R06513, EC 4.2.1.46). Catalysed by dTDP-glucose 4,6-dehydratase: rfbB (ccbrp13_58860), ccbrp13_69870.
12,18-Didecarboxysiroheme <=> Fe-coproporphyrin III (R12001). Catalysed by Fe-coproporphyrin III synthase: ccbrp13_21040.
L-Arogenate <=> L-Phenylalanine. L-Arogenate <=> L-Phenylalanine + H2O + CO2 (R00691, EC 4.2.1.51). Catalysed by prephenate dehydratase: pheA.
L-Histidine => Hercynine. L-Histidine + 3 S-Adenosyl-L-methionine + H+ <=> Hercynine + 3 S-Adenosyl-L-homocysteine (R01169, EC 2.1.1.44). Catalysed by L-histidine Nalpha-methyltransferase: ccbrp13_68100.
trans,trans-Farnesyl diphosphate <=> di-trans,poly-cis-Undecaprenyl diphosphate. trans,trans-Farnesyl diphosphate + 8 Isopentenyl diphosphate <=> di-trans,poly-cis-Undecaprenyl diphosphate + 8 Diphosphate (R06447, EC 2.5.1.31). Catalysed by undecaprenyl diphosphate synthase: ccbrp13_58140.
trans,trans-Farnesyl diphosphate <=> all-trans-Heptaprenyl diphosphate. trans,trans-Farnesyl diphosphate + 4 Isopentenyl diphosphate <=> all-trans-Heptaprenyl diphosphate + 4 Diphosphate (R09247, EC 2.5.1.30). Catalysed by heptaprenyl diphosphate synthase component 2: ccbrp13_59470.
Acyl-carrier protein + Malonyl-CoA <=> Malonyl-[acyl-carrier protein]. Malonyl-CoA + Acyl-carrier protein <=> CoA + Malonyl-[acyl-carrier protein] (R01626, EC 2.3.1.39). Catalysed by [acyl-carrier-protein] S-malonyltransferase: ccbrp13_38720, ccbrp13_66610.
Propanoyl-CoA + Malonyl-CoA <=> 3,5,7,9,11,13,15,17,19-Nonaoxo-henicosanoyl-[acp]. Propanoyl-CoA + 9 Malonyl-CoA + Acyl-carrier protein <=> 3,5,7,9,11,13,15,17,19-Nonaoxo-henicosanoyl-[acp] + 9 CO2 + 9 CoA (R06644, EC 2.3.1.-). Catalysed by minimal PKS ketosynthase (KS/KS alpha): ccbrp13_66830; minimal PKS chain-length factor (CLF/KS beta): fabF_2.
Acetyl-CoA <=> Malonyl-CoA. ATP + Acetyl-CoA + HCO3- <=> ADP + Orthophosphate + Malonyl-CoA (R00742, EC 6.4.1.2). Catalysed by acetyl-CoA carboxylase, biotin carboxylase subunit: ccbrp13_48140, accC_1 (ccbrp13_49660), accC_2 (ccbrp13_66640); acetyl-CoA carboxylase carboxyl transferase subunit alpha: accA_1 (ccbrp13_03500), accA_2 (ccbrp13_64090), accA_3 (ccbrp13_66630); acetyl-CoA carboxylase carboxyl transferase subunit beta: accD_1 (ccbrp13_64100), accD_2 (ccbrp13_66620); acetyl-CoA carboxylase biotin carboxyl carrier protein: accB_1 (ccbrp13_48120), ccbrp13_55350, ccbrp13_58240, accB_2 (ccbrp13_66650), ccbrp13_66660.
Acetaldehyde <=> Acetate. Acetaldehyde + NAD+ + H2O <=> Acetate + NADH + H+ (R00710, EC 1.2.1.3). Catalysed by aldehyde dehydrogenase (NAD+): ccbrp13_01630, dhaS (ccbrp13_66940).
Acetate <=> Acetyl-CoA. ATP + Acetate + CoA <=> AMP + Diphosphate + Acetyl-CoA (R00235, EC 6.2.1.1). Catalysed by acetyl-CoA synthetase: ccbrp13_67700.
Propanoyl-CoA + Acetyl-CoA <=> 2-Methylacetoacetyl-CoA. Propanoyl-CoA + Acetyl-CoA <=> CoA + 2-Methylacetoacetyl-CoA (R00927, EC 2.3.1.16). Catalysed by acetyl-CoA acyltransferase: ccbrp13_41220, fadA.
cis-beta-D-Glucosyl-2-hydroxycinnamate <=> cis-2-Hydroxycinnamate. cis-beta-D-Glucosyl-2-hydroxycinnamate + H2O <=> cis-2-Hydroxycinnamate + D-Glucose (R04998, EC 3.2.1.21). Catalysed by beta-glucosidase: ccbrp13_01080, ccbrp13_05890, ccbrp13_25510, ccbrp13_71120; beta-glucosidase: bglB (ccbrp13_09010), ccbrp13_48560, ccbrp13_59410.
Malonyl-CoA <=> Dodecanoyl-[acyl-carrier protein]. Malonyl-CoA + Acetyl-CoA <=> Dodecanoyl-[acyl-carrier protein] (R11671). Catalysed by 3-oxoacyl-[acyl-carrier protein] reductase: ccbrp13_10230, fabG_1 (ccbrp13_15200), ccbrp13_17220, ccbrp13_23310, ccbrp13_45650, ccbrp13_50720, ccbrp13_55160, ccbrp13_66800, ccbrp13_67070; enoyl-[acyl-carrier protein] reductase I: fabI (ccbrp13_45690); [acyl-carrier-protein] S-malonyltransferase: ccbrp13_38720, ccbrp13_66610.
L-Aspartate <=> Oxaloacetate. L-Aspartate + 2-Oxoglutarate <=> Oxaloacetate + L-Glutamate (R00355, EC 2.6.1.1). Catalysed by aspartate aminotransferase: ccbrp13_45640, aspC_2.
Oxaloacetate <=> Phosphoenolpyruvate. ATP + Oxaloacetate <=> ADP + Phosphoenolpyruvate + CO2 (R00341, EC 4.1.1.49). Catalysed by phosphoenolpyruvate carboxykinase (ATP): pckA2_1 (ccbrp13_45740), pckA2_2 (ccbrp13_69180).
Phosphoenolpyruvate + Glycerone <=> Pyruvate + Glycerone phosphate (R01012, EC 2.7.1.121). Catalysed by phosphoenolpyruvate---glycerone phosphotransferase subunit DhaK: ccbrp13_01010, ccbrp13_35240.
2,3-Bis-(O-geranylgeranyl)-sn-glycerol 1-phosphate <=> 2,3-Bis-(O-phytanyl)-sn-glycerol 1-phosphate. 2,3-Bis-(O-phytanyl)-sn-glycerol 1-phosphate + 8 NAD+ <=> 2,3-Bis-(O-geranylgeranyl)-sn-glycerol 1-phosphate + 8 NADH + 8 H+ (R10325, EC 1.3.1.101). Catalysed by digeranylgeranylglycerophospholipid reductase: ccbrp13_22200.
2,3-Bis-(O-geranylgeranyl)-sn-glycerol 1-phosphate <=> 2,3-Bis-(O-phytanyl)-sn-glycerol 1-phosphate. 2,3-Bis-(O-phytanyl)-sn-glycerol 1-phosphate + 8 NADP+ <=> 2,3-Bis-(O-geranylgeranyl)-sn-glycerol 1-phosphate + 8 NADPH + 8 H+ (R10326, EC 1.3.1.101). Catalysed by digeranylgeranylglycerophospholipid reductase: ccbrp13_22200.
2,3-Bis-(O-geranylgeranyl)-sn-glycerol 1-phosphate <=> 2,3-Bis-(O-phytanyl)-sn-glycerol 1-phosphate. 2,3-Bis-(O-phytanyl)-sn-glycerol 1-phosphate + Acceptor <=> 2,3-Bis-(O-geranylgeranyl)-sn-glycerol 1-phosphate + Reduced acceptor (R10331, EC 1.3.7.11). Catalysed by digeranylgeranylglycerophospholipid reductase: ccbrp13_22200.
Pyruvate <=> Phosphoenolpyruvate. ATP + Pyruvate <=> ADP + Phosphoenolpyruvate (R00200, EC 2.7.1.40). Catalysed by pyruvate kinase: ccbrp13_23870.
Pyruvate <=> Acetyl-CoA. Pyruvate + CoA + NAD+ <=> Acetyl-CoA + CO2 + NADH + H+ (R00209, EC 1.2.1.104). Catalysed by pyruvate dehydrogenase E1 component subunit alpha: ccbrp13_11210, pdhA (ccbrp13_35500); pyruvate dehydrogenase E1 component subunit beta: ccbrp13_11220, ccbrp13_35490; dihydrolipoyl dehydrogenase: acoL; pyruvate dehydrogenase E2 component (dihydrolipoyllysine-residue acetyltransferase): ccbrp13_01880, ccbrp13_11230, ccbrp13_35480.
Pyruvate <=> Acetyl-CoA. 2 Reduced ferredoxin + Acetyl-CoA + CO2 + 2 H+ <=> 2 Oxidized ferredoxin + Pyruvate + CoA (R01196, EC 1.2.7.11). Catalysed by 2-oxoglutarate/2-oxoacid ferredoxin oxidoreductase subunit alpha: ccbrp13_64560; 2-oxoglutarate/2-oxoacid ferredoxin oxidoreductase subunit beta: ccbrp13_64550.
Oxaloacetate <=> Phosphoenolpyruvate. GTP + Oxaloacetate <=> GDP + Phosphoenolpyruvate + CO2 (R00431, EC 4.1.1.32). Catalysed by phosphoenolpyruvate carboxykinase (GTP): pckG (ccbrp13_67260).
Oxaloacetate <=> Phosphoenolpyruvate. ITP + Oxaloacetate <=> IDP + Phosphoenolpyruvate + CO2 (R00726, EC 4.1.1.32). Catalysed by phosphoenolpyruvate carboxykinase (GTP): pckG.
3,4-Dihydroxy-L-phenylalanine <=> Dopamine. 3,4-Dihydroxy-L-phenylalanine <=> Dopamine + CO2 (R02080, EC 4.1.1.28). Catalysed by aromatic-L-amino-acid/L-tryptophan decarboxylase: ccbrp13_28430.
(S)-4-Hydroxymandelate <=> 4-Hydroxyphenylglyoxylate. (S)-4-Hydroxymandelate + Oxygen <=> 4-Hydroxyphenylglyoxylate + Hydrogen peroxide (R06633, EC 1.1.3.46). Catalysed by 4-hydroxymandelate oxidase: ccbrp13_18330, ccbrp13_32590.
L-Tyrosine <=> 3-(4-Hydroxyphenyl)pyruvate. L-Tyrosine + 2-Oxoglutarate <=> 3-(4-Hydroxyphenyl)pyruvate + L-Glutamate (R00734, EC 2.6.1.1). Catalysed by aspartate aminotransferase: ccbrp13_45640, aspC_2.
L-Tyrosine <=> Tyramine. L-Tyrosine <=> Tyramine + CO2 (R00736, EC 4.1.1.28). Catalysed by aromatic-L-amino-acid/L-tryptophan decarboxylase: ccbrp13_28430.
Dimethylallyl diphosphate <=> tRNA containing 6-isopentenyladenosine. Dimethylallyl diphosphate + tRNA adenine <=> Diphosphate + tRNA containing 6-isopentenyladenosine (R01122, EC 2.5.1.75). Catalysed by tRNA dimethylallyltransferase: miaA (ccbrp13_48390).
Dimethylallyl diphosphate <=> 1-Hydroxy-2-methyl-2-butenyl 4-diphosphate. Dimethylallyl diphosphate + 2 Oxidized ferredoxin + H2O <=> 1-Hydroxy-2-methyl-2-butenyl 4-diphosphate + 2 Reduced ferredoxin + 2 H+ (R08210, EC 1.17.7.4). Catalysed by 4-hydroxy-3-methylbut-2-en-1-yl diphosphate reductase: ispH.
6-Amino-6-deoxyfutalosine <=> Futalosine. 6-Amino-6-deoxyfutalosine + H2O <=> Futalosine + Ammonia (R10695, EC 3.5.4.40). Catalysed by aminodeoxyfutalosine deaminase: ccbrp13_55130.
2-Oxoglutarate <=> (R)-2-Hydroxybutane-1,2,4-tricarboxylate. Acetyl-CoA + H2O + 2-Oxoglutarate <=> (R)-2-Hydroxybutane-1,2,4-tricarboxylate + CoA (R00271, EC 2.3.3.14). Catalysed by homocitrate synthase: ccbrp13_35950.
(R)-2-Hydroxybutane-1,2,4-tricarboxylate <=> (Z)-But-1-ene-1,2,4-tricarboxylate. (R)-2-Hydroxybutane-1,2,4-tricarboxylate <=> (Z)-But-1-ene-1,2,4-tricarboxylate + H2O (R03444, EC 4.2.1.114). Catalysed by methanogen homoaconitase large subunit: ccbrp13_35940.
2-Oxoglutarate <=> Succinyl-CoA. 2 Reduced ferredoxin + Succinyl-CoA + CO2 + 2 H+ <=> 2 Oxidized ferredoxin + 2-Oxoglutarate + CoA (R01197, EC 1.2.7.11, 1.2.7.3). Catalysed by 2-oxoglutarate/2-oxoacid ferredoxin oxidoreductase subunit alpha: ccbrp13_64560; 2-oxoglutarate/2-oxoacid ferredoxin oxidoreductase subunit beta: ccbrp13_64550.
2-Oxoglutarate <=> Succinyl-CoA. 2-Oxoglutarate + CoA + NAD+ <=> Succinyl-CoA + CO2 + NADH + H+ (R08549, EC 1.2.1.105). Catalysed by 2-oxoglutarate dehydrogenase E1 component: ccbrp13_68410; dihydrolipoyl dehydrogenase: acoL; 2-oxoglutarate dehydrogenase E2 component (dihydrolipoamide succinyltransferase): ccbrp13_68420.
L-Glutamate <=> N-Acetyl-L-glutamate. Acetyl-CoA + L-Glutamate <=> CoA + N-Acetyl-L-glutamate (R00259, EC 2.3.1.1). Catalysed by glutamate N-acetyltransferase / amino-acid N-acetyltransferase: argJ2_1 (ccbrp13_05600), argJ2_2 (ccbrp13_55670).
N-Acetyl-L-glutamate <=> N-Acetyl-L-glutamate 5-phosphate. ATP + N-Acetyl-L-glutamate <=> ADP + N-Acetyl-L-glutamate 5-phosphate (R02649, EC 2.7.2.8). Catalysed by acetylglutamate kinase: argB_1 (ccbrp13_05610), argB_2 (ccbrp13_68280).
Uroporphyrinogen I <=> Coproporphyrinogen I. Uroporphyrinogen I <=> Coproporphyrinogen I + 4 CO2 (R04972, EC 4.1.1.37). Catalysed by uroporphyrinogen decarboxylase: hemE_1, hemE_2, hemE_3.
Protoporphyrin <=> Magnesium protoporphyrin. ATP + Protoporphyrin + Magnesium cation + H2O <=> ADP + Orthophosphate + Magnesium protoporphyrin + 2 H+ (R03877, EC 6.6.1.1). Catalysed by magnesium chelatase subunit I: ccbrp13_18640.
Heme <=> Heme O. Heme + H2O + trans,trans-Farnesyl diphosphate <=> Heme O + Diphosphate (R07411, EC 2.5.1.141). Catalysed by heme o synthase: ctaB_1 (ccbrp13_01100), ctaB_2 (ccbrp13_51750).
Heme O <=> Heme A. Heme O + H2O + 2 Acceptor <=> Heme A + 2 Reduced acceptor (R07412, EC 1.17.99.9). Catalysed by heme a synthase: ctaA (ccbrp13_08710).
Heme <=> 5-Oxo-delta-bilirubin. Heme + 5 Reduced acceptor + 4 Oxygen <=> 5-Oxo-delta-bilirubin + Fe2+ + Formaldehyde + 5 Acceptor + 4 H2O (R10468, EC 1.14.99.48). Catalysed by heme oxygenase (staphylobilin-producing): ccbrp13_45780.
3-Phospho-D-glycerate <=> 3-Phospho-D-glyceroyl phosphate. ATP + 3-Phospho-D-glycerate <=> ADP + 3-Phospho-D-glyceroyl phosphate (R01512, EC 2.7.2.3). Catalysed by phosphoglycerate kinase: pgk (ccbrp13_45620).
3-Phospho-D-glycerate <=> 3-Phosphonooxypyruvate. 3-Phospho-D-glycerate + NAD+ <=> 3-Phosphonooxypyruvate + NADH + H+ (R01513, EC 1.1.1.95). Catalysed by D-3-phosphoglycerate dehydrogenase / 2-oxoglutarate reductase: ccbrp13_02610, ccbrp13_14980, ccbrp13_23890.
L-Serine <=> Pyruvate. L-Serine <=> Pyruvate + Ammonia (R00220, EC 4.3.1.19). Catalysed by threonine dehydratase: ilvA (ccbrp13_18610), ccbrp13_48100, ccbrp13_65530.
L-Serine <=> O-Phospho-L-serine. O-Phospho-L-serine + H2O <=> L-Serine + Orthophosphate (R00582, EC 3.1.3.3). Catalysed by phosphoserine phosphatase: ccbrp13_22760, ccbrp13_64020.
L-Serine <=> L-Cysteine. L-Serine + Hydrogen sulfide <=> L-Cysteine + H2O (R00891, EC 4.2.1.22). Catalysed by cystathionine beta-synthase: ccbrp13_69310.
L-Serine <=> L-Cystathionine. L-Serine + L-Homocysteine <=> L-Cystathionine + H2O (R01290, EC 4.2.1.22). Catalysed by cystathionine beta-synthase: ccbrp13_69310.
L-Cystathionine <=> L-Cysteine. L-Cystathionine + H2O <=> L-Cysteine + Ammonia + 2-Oxobutanoate (R01001, EC 4.4.1.1). Catalysed by cystathionine gamma-lyase: metB (ccbrp13_39060).
L-Homocysteine <=> L-Methionine. 5-Methyltetrahydrofolate + L-Homocysteine <=> Tetrahydrofolate + L-Methionine (R00946, EC 2.1.1.13). Catalysed by 5-methyltetrahydrofolate--homocysteine methyltransferase: ccbrp13_28110; methionine synthase / methylenetetrahydrofolate reductase (NADH): metF-2 (ccbrp13_09160).
2-(2'-Methylthio)ethylmalic acid <=> 3-(2'-Methylthio)ethylmalic acid (R08620, EC 4.2.1.170). Catalysed by 3-isopropylmalate/(R)-2-methylmalate dehydratase large subunit: leuC.
2-Oxo-5-methylthiopentanoic acid <=> Homomethionine. 2-Oxo-5-methylthiopentanoic acid + L-Amino acid <=> Homomethionine + 2-Oxo acid (R08622, EC 2.6.1.-). Catalysed by branched-chain amino acid aminotransferase: ccbrp13_22370, ccbrp13_49530.
L-Homocysteine <=> L-Methionine. 5-Methyltetrahydropteroyltri-L-glutamate + L-Homocysteine <=> Tetrahydropteroyltri-L-glutamate + L-Methionine (R04405, EC 2.1.1.14). Catalysed by 5-methyltetrahydropteroyltriglutamate--homocysteine methyltransferase: metE (ccbrp13_46850).
D-Glycerate <=> 2-Phospho-D-glycerate. D-Glycerate + ATP <=> 2-Phospho-D-glycerate + ADP (R08572, EC 2.7.1.165). Catalysed by glycerate 2-kinase: ccbrp13_26110.
2-Phospho-D-glycerate <=> Phosphoenolpyruvate. 2-Phospho-D-glycerate <=> Phosphoenolpyruvate + H2O (R00658, EC 4.2.1.11). Catalysed by enolase 1/2/3: eno (ccbrp13_42250).
2-Phospho-D-glycerate <=> 3-Phospho-D-glycerate (R01518, EC 5.4.2.11, 5.4.2.12). Catalysed by 2,3-bisphosphoglycerate-independent phosphoglycerate mutase: gpmI (ccbrp13_52620); 2,3-bisphosphoglycerate-dependent phosphoglycerate mutase: ccbrp13_22820, ccbrp13_38410.
Ammonia <=> L-Glutamine. L-Glutamine + H2O <=> L-Glutamate + Ammonia (R00256, EC 6.3.5.5). Catalysed by carbamoyl-phosphate synthase large subunit: ccbrp13_54480, ccbrp13_67620; carbamoyl-phosphate synthase small subunit: carA_1, carA_2.
L-Proline <=> (S)-1-Pyrroline-5-carboxylate. L-Proline + Quinone <=> (S)-1-Pyrroline-5-carboxylate + Hydroquinone (R01253, EC 1.5.5.2). Catalysed by proline dehydrogenase: putA (ccbrp13_52450).
ATP + Glycerol <=> ADP + sn-Glycerol 3-phosphate (R00847, EC 2.7.1.30). Catalysed by glycerol kinase: glpK2_1 (ccbrp13_06870), glpK2_2 (ccbrp13_35190), glpK (ccbrp13_53790).
Links D-Glyceraldehyde and D-Glycerate. D-Glyceraldehyde + NAD+ + H2O <=> D-Glycerate + NADH + H+ (R01752, EC 1.2.1.3). Catalysed by aldehyde dehydrogenase (NAD+): ccbrp13_01630, dhaS.
Phosphatidate <=> CDP-diacylglycerol. CTP + Phosphatidate <=> Diphosphate + CDP-diacylglycerol (R01799, EC 2.7.7.41). Catalysed by phosphatidate cytidylyltransferase: ccbrp13_58150.
Phosphatidate <=> 1-Acyl-sn-glycerol 3-phosphate. Phosphatidate + CoA <=> 1-Acyl-sn-glycerol 3-phosphate + Acyl-CoA (R02241, EC 2.3.1.51). Catalysed by 1-acyl-sn-glycerol-3-phosphate acyltransferase: ccbrp13_52120.
